ammonia assimilation cycle III in an organism or community that the file does not name
Subsystem of MAGs_co_7478 (ParkinsonLab/ChickenGIT_modeling), a genome-scale metabolic model of an organism or community that the file does not name. It holds 3 reactions and 1 gene.

reaction | equation | compartment | EC | gene rule | PMID
rxn00187_c0: L-Glutamate:ammonia ligase (ADP-forming) | ATP + NH3 + L-Glutamate => ADP + Phosphate + H+ + L-Glutamine | cytosol | 6.3.1.2 | MAGs_co_7478_fna66_5948_3975 | -
rxn31278_c0: glutamine synthetase, putative | ATP + NH3 + Undecaprenyl-diphospho-N-acetylmuramoyl-(N-acetylglucosamine)-L-alanyl-D-glutamyl-L-lysyl-D-alanyl-D-alanine => ADP + Phosphate + H+ + Undecaprenyl-diphospho-N-acetylmuramoyl-(N-acetylglucosamine)-L-alanyl-D-glutaminyl-L-lysyl-D-alanyl-D-alanine | cytosol | 6.3.1.2 | MAGs_co_7478_fna66_5948_3975 | -
rxn31279_c0: glutamine synthetase, putative | ATP + NH3 + Undecaprenyl-diphospho-N-acetylmuramoyl--N-acetylglucosamine-L-ala-D-glu-meso-2-6-diaminopimeloyl-D-ala-D-ala => ADP + Phosphate + H+ + Undecaprenyl-diphospho-N-acetylmuramoyl-(N-acetylglucosamine)-L-alanyl-D-glutaminyl-meso-2,6-diaminopimeloyl-D-alanyl-D-alanine | cytosol | 6.3.1.2 | MAGs_co_7478_fna66_5948_3975 | -